# Biosynthesis of nucleotide sugars - Maribacter sp. 1_2014MBL_MicDiv
KEGG pathway marm01250
Organism: Maribacter sp. 1_2014MBL_MicDiv (Prokaryotes > Bacteria > Bacteroidota > Maribacter)
Projected from a reference pathway through KEGG orthologs, so not all of it need apply to this organism.
Class: Pathway map

[CMP-KDO biosynthesis, ribulose-5P => CMP-KDO (module M00063, complete in this genome)]
(1) D-Ribulose 5-phosphate => D-Arabinose 5-phosphate. D-Arabinose 5-phosphate <=> D-Ribulose 5-phosphate (R01530, EC 5.3.1.13). Catalysed by arabinose-5-phosphate isomerase: YQ22_13830.
(2) D-Arabinose 5-phosphate => 3-Deoxy-D-manno-octulosonate 8-phosphate. 3-Deoxy-D-manno-octulosonate 8-phosphate + Orthophosphate <=> Phosphoenolpyruvate + D-Arabinose 5-phosphate + H2O (R03254, EC 2.5.1.55). Catalysed by 2-dehydro-3-deoxyphosphooctonate aldolase (KDO 8-P synthase): YQ22_12425.
(3) 3-Deoxy-D-manno-octulosonate 8-phosphate => 3-Deoxy-D-manno-octulosonate. 3-Deoxy-D-manno-octulosonate 8-phosphate + H2O <=> 3-Deoxy-D-manno-octulosonate + Orthophosphate (R03350, EC 3.1.3.45). Catalysed by 3-deoxy-D-manno-octulosonate 8-phosphate phosphatase (KDO 8-P phosphatase): YQ22_16535.
(4) 3-Deoxy-D-manno-octulosonate => CMP-3-deoxy-D-manno-octulosonate. CTP + 3-Deoxy-D-manno-octulosonate <=> Diphosphate + CMP-3-deoxy-D-manno-octulosonate (R03351, EC 2.7.7.38). Catalysed by 3-deoxy-manno-octulosonate cytidylyltransferase (CMP-KDO synthetase): YQ22_02495, YQ22_08340.

[dTDP-L-Rha biosynthesis, Glc-1P => dTDP-L-Rha (module M00793, complete in this genome)]
(1) D-Glucose 1-phosphate => dTDP-glucose. dTTP + D-Glucose 1-phosphate <=> Diphosphate + dTDP-glucose (R02328, EC 2.7.7.24). Catalysed by glucose-1-phosphate thymidylyltransferase: YQ22_08320.
(2) dTDP-glucose => dTDP-4-oxo-6-deoxy-D-glucose. dTDP-glucose <=> dTDP-4-oxo-6-deoxy-D-glucose + H2O (R06513, EC 4.2.1.46). Catalysed by dTDP-glucose 4,6-dehydratase: YQ22_08315, YQ22_14990.
(3) dTDP-4-oxo-6-deoxy-D-glucose <=> dTDP-4-dehydro-beta-L-rhamnose (R06514, EC 5.1.3.13). Catalysed by dTDP-4-dehydrorhamnose 3,5-epimerase: YQ22_08325.
(4) dTDP-4-dehydro-beta-L-rhamnose => dTDP-L-rhamnose. dTDP-L-rhamnose + NADP+ <=> dTDP-4-dehydro-beta-L-rhamnose + NADPH + H+ (R02777, EC 1.1.1.133). Catalysed by dTDP-4-dehydrorhamnose reductase: YQ22_08330.

[GDP-Man biosynthesis, Fru-6P => GDP-Man (module M01000, complete in this genome)]
(1) D-Fructose 6-phosphate <=> D-Mannose 6-phosphate. D-Mannose 6-phosphate <=> D-Fructose 6-phosphate (R00772, EC 5.3.1.8). Catalysed by mannose-6-phosphate isomerase: YQ22_03125, YQ22_05115.
(2) D-Mannose 6-phosphate <=> D-Mannose 1-phosphate (R01818, EC 5.4.2.8). Catalysed by phosphomannomutase: YQ22_18335.
(3) D-Mannose 1-phosphate => GDP-mannose. GTP + D-Mannose 1-phosphate <=> Diphosphate + GDP-mannose (R00885, EC 2.7.7.13). Catalysed by mannose-1-phosphate guanylyltransferase: YQ22_04450.

[GDP-L-Fuc biosynthesis, GDP-Man => GDP-L-Fuc (module M01016, complete in this genome)]
(1) GDP-mannose => GDP-4-dehydro-6-deoxy-D-mannose. GDP-mannose <=> GDP-4-dehydro-6-deoxy-D-mannose + H2O (R00888, EC 4.2.1.47). Catalysed by GDPmannose 4,6-dehydratase: YQ22_10245.
(2) GDP-4-dehydro-6-deoxy-D-mannose => GDP-L-fucose. GDP-L-fucose + NADP+ <=> GDP-4-dehydro-6-deoxy-D-mannose + NADPH + H+ (R05692, EC 1.1.1.271). Catalysed by GDP-L-fucose synthase: YQ22_10240.

[UDP-GlcA/GalA biosynthesis, UDP-Glc => UDP-GlcA => UDP-GalA (module M00999, complete in this genome)]
(1) UDP-glucose => UDP-glucuronate. UDP-glucose + H2O + 2 NAD+ <=> UDP-glucuronate + 2 NADH + 2 H+ (R00286, EC 1.1.1.22). Catalysed by UDPglucose 6-dehydrogenase: YQ22_14985.
(2) UDP-glucuronate <=> UDP-D-galacturonate (R01385, EC 5.1.3.6). Catalysed by UDP-glucuronate 4-epimerase: YQ22_14980.

[UDP-Galf biosynthesis, UDP-Glc => UDP-Galf (module M01004, complete in this genome)]
(1) UDP-glucose <=> UDP-alpha-D-galactose (R00291, EC 5.1.3.2). Catalysed by UDP-glucose 4-epimerase: YQ22_10830.
(2) UDP-alpha-D-galactose <=> UDP-alpha-D-galactofuranose (R00505, EC 5.4.99.9). Catalysed by UDP-galactopyranose mutase: YQ22_13520.

[UDP-MurNAc biosynthesis, Fru-6P => UDP-MurNAc (module M00995, partly present)]
(1) D-Fructose 6-phosphate => D-Glucosamine 6-phosphate. L-Glutamine + D-Fructose 6-phosphate <=> L-Glutamate + D-Glucosamine 6-phosphate (R00768, EC 2.6.1.16). Catalysed by glutamine---fructose-6-phosphate transaminase (isomerizing): YQ22_06730.
(2) D-Glucosamine 6-phosphate => alpha-D-Glucosamine 1-phosphate. Reaction R02060. No gene is listed for this step.
(3) alpha-D-Glucosamine 1-phosphate => N-Acetyl-alpha-D-glucosamine 1-phosphate. Reaction R05332. No gene is listed for this step.
(4) N-Acetyl-alpha-D-glucosamine 1-phosphate => UDP-N-acetyl-alpha-D-glucosamine. Reaction R00416. No gene is listed for this step.
(5) UDP-N-acetyl-alpha-D-glucosamine => UDP-N-acetyl-3-(1-carboxyvinyl)-D-glucosamine. Phosphoenolpyruvate + UDP-N-acetyl-alpha-D-glucosamine <=> UDP-N-acetyl-3-(1-carboxyvinyl)-D-glucosamine + Orthophosphate (R00660, EC 2.5.1.7). Catalysed by UDP-N-acetylglucosamine 1-carboxyvinyltransferase: YQ22_16460.
(6) UDP-N-acetyl-3-(1-carboxyvinyl)-D-glucosamine => UDP-N-acetylmuramate. UDP-N-acetylmuramate + NAD+ <=> UDP-N-acetyl-3-(1-carboxyvinyl)-D-glucosamine + NADH + H+ (R03191, EC 1.3.1.98). Catalysed by UDP-N-acetylmuramate dehydrogenase: YQ22_03520. Alternatively: UDP-N-acetylmuramate + NADP+ <=> UDP-N-acetyl-3-(1-carboxyvinyl)-D-glucosamine + NADPH + H+ (R03192, EC 1.3.1.98). Catalysed by UDP-N-acetylmuramate dehydrogenase: YQ22_03520.

[UDP-Glc biosynthesis, Glc => UDP-Glc (module M00549, partly present)]
(1) alpha-D-Glucose => alpha-D-Glucose 6-phosphate. Polyphosphate + alpha-D-Glucose <=> Polyphosphate + alpha-D-Glucose 6-phosphate (R02189, EC 2.7.1.63). Catalysed by polyphosphate glucokinase: YQ22_12460.
(2) alpha-D-Glucose 6-phosphate => D-Glucose 1-phosphate. D-Glucose 1-phosphate <=> alpha-D-Glucose 6-phosphate (R00959, EC 5.4.2.2). Catalysed by phosphoglucomutase: YQ22_00445.
(3) D-Glucose 1-phosphate => UDP-glucose. Reaction R00289. No gene is listed for this step.

[UDP-GalNAcA biosynthesis, UDP-GlcNAc => UDP-GalNAcA (module M01036, partly present)]
(1) UDP-N-acetyl-alpha-D-glucosamine => UDP-N-acetyl-2-amino-2-deoxy-D-glucuronate. UDP-N-acetyl-alpha-D-glucosamine + 2 NAD+ + H2O <=> UDP-N-acetyl-2-amino-2-deoxy-D-glucuronate + 2 NADH + 2 H+ (R00421, EC 1.1.1.136). Catalysed by UDP-N-acetyl-D-glucosamine/UDP-N-acetyl-D-galactosamine dehydrogenase: YQ22_14975.
(2) UDP-N-acetyl-2-amino-2-deoxy-D-glucuronate <=> UDP-N-acetyl-D-galactosaminuronic acid. Reaction R08706. No gene is listed for this step.
(3) From the substrate of step 1: UDP-N-acetyl-alpha-D-glucosamine <=> UDP-N-acetyl-D-galactosamine. Reaction R00418. No gene is listed for this step.
(4) UDP-N-acetyl-D-galactosamine => UDP-N-acetyl-D-galactosaminuronic acid. UDP-N-acetyl-D-galactosamine + 2 NAD+ + H2O <=> UDP-N-acetyl-D-galactosaminuronic acid + 2 NADH + 2 H+ (R06894, EC 1.1.1.-). Catalysed by UDP-N-acetyl-D-glucosamine/UDP-N-acetyl-D-galactosamine dehydrogenase: YQ22_14975.

[Further reactions]
  UDP-2-acetamido-2-deoxy-alpha-D-ribo-hex-3-uluronate => UDP-2-acetamido-3-amino-2,3-dideoxy-alpha-D-glucuronate. UDP-2-acetamido-2-deoxy-alpha-D-ribo-hex-3-uluronate + L-Glutamate <=> UDP-2-acetamido-3-amino-2,3-dideoxy-alpha-D-glucuronate + 2-Oxoglutarate (R10141, EC 2.6.1.98). Catalysed by UDP-2-acetamido-2-deoxy-ribo-hexuluronate aminotransferase: YQ22_10825.
  1,6-Anhydro-N-acetyl-beta-muramate => N-Acetylmuramic acid 6-phosphate. ATP + 1,6-Anhydro-N-acetyl-beta-muramate + H2O <=> ADP + N-Acetylmuramic acid 6-phosphate (R12755, EC 2.7.1.170). Catalysed by anhydro-N-acetylmuramic acid kinase: YQ22_14670.
  UDP-glucuronate => UDP-D-xylose. UDP-glucuronate <=> UDP-D-xylose + CO2 (R01384, EC 4.1.1.35). Catalysed by UDP-glucuronate decarboxylase: YQ22_10390.
  myo-Inositol => D-Glucuronate. myo-Inositol + Oxygen <=> D-Glucuronate + H2O (R01184, EC 1.13.99.1). Catalysed by inositol oxygenase: YQ22_13015.
  alpha-D-Galactose => alpha-D-Galactose 1-phosphate. ATP + alpha-D-Galactose <=> ADP + alpha-D-Galactose 1-phosphate (R01092, EC 2.7.1.6). Catalysed by galactokinase: YQ22_16505.
  alpha-D-Glucose 6-phosphate <=> D-Fructose 6-phosphate (R13199, EC 5.3.1.9). Catalysed by glucose-6-phosphate isomerase: pgi (YQ22_06860).
  UDP-L-arabinose <=> UDP-L-arabinofuranose (R09009, EC 5.4.99.9). Catalysed by UDP-galactopyranose mutase: YQ22_13520.
  D-Fructose => D-Fructose 6-phosphate. ATP + D-Fructose <=> ADP + D-Fructose 6-phosphate (R00760, EC 2.7.1.4). Catalysed by fructokinase: YQ22_07110.

[Modules complete in this genome]
  CMP-KDO biosynthesis, ribulose-5P => CMP-KDO (M00063)
  dTDP-L-Rha biosynthesis, Glc-1P => dTDP-L-Rha (M00793)
  GDP-L-Fuc biosynthesis, GDP-Man => GDP-L-Fuc (M01016)
  UDP-GlcA/GalA biosynthesis, UDP-Glc => UDP-GlcA => UDP-GalA (M00999)
  UDP-Galf biosynthesis, UDP-Glc => UDP-Galf (M01004)
  GDP-Man biosynthesis, Fru-6P => GDP-Man (M01000)
